Pathway: Benzoate degradation - Sphingobium sp. CAP-1
KEGG pathway spca00362
Organism: Sphingobium sp. CAP-1 (Prokaryotes > Bacteria > Alphaproteobacteria > Sphingobium)
Derived from the reference map by orthology, which does not show that the pathway is active here.
Only part of this genome's gene assignments is listed here.
Class: Metabolism > Xenobiotics biodegradation and metabolism

Catechol ortho-cleavage, catechol => 3-oxoadipate (module M00568, complete in this genome)
1) Catechol => cis,cis-Muconate. Reaction R00817.
2) cis,cis-Muconate <=> (S)-5-Oxo-2,5-dihydrofuran-2-acetate (R06989, EC 5.5.1.1). Catalysed by muconate cycloisomerase: GL174_03540.
3) (S)-5-Oxo-2,5-dihydrofuran-2-acetate <=> 2-Oxo-2,3-dihydrofuran-5-acetate (R06990, EC 5.3.3.4). Catalysed by muconolactone D-isomerase: catC (GL174_03545).
4) 2-Oxo-2,3-dihydrofuran-5-acetate => 3-Oxoadipate. 2-Oxo-2,3-dihydrofuran-5-acetate + H2O <=> 3-Oxoadipate (R02991, EC 3.1.1.24). Catalysed by 3-oxoadipate enol-lactonase: pcaD (GL174_03585); 3-oxoadipate enol-lactonase / 4-carboxymuconolactone decarboxylase: pcaD (GL174_01200).

Further reactions
  Cyclohexane-1-carboxylate => trans-4-Hydroxycyclohexanecarboxylate. Cyclohexane-1-carboxylate + 2 Reduced ferredoxin + Oxygen + 2 H+ <=> trans-4-Hydroxycyclohexanecarboxylate + 2 Oxidized ferredoxin + H2O (R13327, EC 1.14.15.40). Catalysed by 3-phenylpropionate/trans-cinnamate dioxygenase ferredoxin reductase component: GL174_21615.
  4-Hydroxy-2-oxopentanoate => Acetaldehyde + Pyruvate. Acetaldehyde + Pyruvate <=> 4-Hydroxy-2-oxopentanoate (R00750, EC 4.1.3.39). Catalysed by 4-hydroxy 2-oxovalerate aldolase: dmpG (GL174_15780).
  3-Oxoadipyl-CoA => Succinyl-CoA + Acetyl-CoA. Succinyl-CoA + Acetyl-CoA <=> CoA + 3-Oxoadipyl-CoA (R00829, EC 2.3.1.174). Catalysed by 3-oxoadipyl-CoA thiolase: pcaF (GL174_01100), pcaF (GL174_03590).
  3,4-Dihydroxybenzoate => 3-Carboxy-cis,cis-muconate. 3,4-Dihydroxybenzoate + Oxygen <=> 3-Carboxy-cis,cis-muconate (R01631, EC 1.13.11.3). Catalysed by protocatechuate 3,4-dioxygenase, alpha subunit: pcaG (GL174_01190); protocatechuate 3,4-dioxygenase, beta subunit: pcaH (GL174_01185).
  2-Carboxy-2,5-dihydro-5-oxofuran-2-acetate <=> 2-Oxo-2,3-dihydrofuran-5-acetate. 2-Carboxy-2,5-dihydro-5-oxofuran-2-acetate <=> 2-Oxo-2,3-dihydrofuran-5-acetate + CO2 (R03470, EC 4.1.1.44). Catalysed by 3-oxoadipate enol-lactonase / 4-carboxymuconolactone decarboxylase: pcaD.
  3,4-Dihydroxybenzoate => 4-Carboxy-2-hydroxymuconate semialdehyde. 3,4-Dihydroxybenzoate + Oxygen <=> 4-Carboxy-2-hydroxymuconate semialdehyde (R01632, EC 1.13.11.8). Catalysed by protocatechuate 4,5-dioxygenase, alpha chain: ligA (GL174_18730), ligA (GL174_21705).
  Parapyruvate => Pyruvate. Parapyruvate <=> 2 Pyruvate (R00008, EC 4.1.3.17). Catalysed by 4-hydroxy-4-methyl-2-oxoglutarate aldolase: ligK (GL174_18710), ligK (GL174_21730).
  4-Hydroxybenzoate <=> 3,4-Dihydroxybenzoate. 4-Hydroxybenzoate + Oxygen + NADPH + H+ <=> 3,4-Dihydroxybenzoate + NADP+ + H2O (R01298, EC 1.14.13.2). Catalysed by p-hydroxybenzoate 3-monooxygenase: pobA (GL174_18780).
  3-Hydroxypimeloyl-CoA => 3-Oxopimeloyl-CoA. 3-Hydroxypimeloyl-CoA + NAD+ <=> 3-Oxopimeloyl-CoA + NADH + H+ (R05305, EC 1.1.1.35). Catalysed by 3-hydroxyacyl-CoA dehydrogenase: GL174_15530.
  Acetoacetyl-CoA => Acetyl-CoA. 2 Acetyl-CoA <=> CoA + Acetoacetyl-CoA (R00238, EC 2.3.1.9). Catalysed by acetyl-CoA C-acetyltransferase: GL174_06330, GL174_14715.
  2-Hydroxy-2-hydropyrone-4,6-dicarboxylate => 2-Pyrone-4,6-dicarboxylate. 2-Hydroxy-2-hydropyrone-4,6-dicarboxylate + NAD+ <=> 2-Pyrone-4,6-dicarboxylate + NADH + H+ (R04278, EC 1.1.1.312). Catalysed by 2-hydroxy-4-carboxymuconate semialdehyde hemiacetal dehydrogenase: GL174_18740.
  4-Carboxy-4-hydroxy-2-oxoadipate <=> Oxaloacetate + Pyruvate (R00350, EC 4.1.3.17). Catalysed by 4-hydroxy-4-methyl-2-oxoglutarate aldolase: ligK.
  (1E)-4-Oxobut-1-ene-1,2,4-tricarboxylate <=> (1E,3E)-4-Hydroxybuta-1,3-diene-1,2,4-tricarboxylate (R07839, EC 5.3.2.8). Catalysed by 4-oxalomesaconate tautomerase: GL174_18705.
  2-Hydroxy-2-hydropyrone-4,6-dicarboxylate => 2-Pyrone-4,6-dicarboxylate. 2-Hydroxy-2-hydropyrone-4,6-dicarboxylate + NADP+ <=> 2-Pyrone-4,6-dicarboxylate + NADPH + H+ (R04279, EC 1.1.1.312). Catalysed by 2-hydroxy-4-carboxymuconate semialdehyde hemiacetal dehydrogenase: GL174_18740.
  Benzoate => (1R,6S)-1,6-Dihydroxycyclohexa-2,4-diene-1-carboxylate. Benzoate + NADH + H+ + Oxygen <=> (1R,6S)-1,6-Dihydroxycyclohexa-2,4-diene-1-carboxylate + NAD+ (R05621, EC 1.14.12.10). Catalysed by benzoate/toluate 1,2-dioxygenase subunit beta: benB (GL174_03560).
  Benzoate => (1R,6S)-1,6-Dihydroxycyclohexa-2,4-diene-1-carboxylate. Benzoate + NADPH + H+ + Oxygen <=> (1R,6S)-1,6-Dihydroxycyclohexa-2,4-diene-1-carboxylate + NADP+ (R05622, EC 1.14.12.10). Catalysed by benzoate/toluate 1,2-dioxygenase subunit beta: benB.

Modules complete in this genome
  Catechol ortho-cleavage, catechol => 3-oxoadipate (M00568)
